Drug metabolism - other enzymes in an organism or community that the file does not name
Subsystem of Bacteroides_SEED_model (zimmmermann-kogadeeva-group/GEMsembler), a genome-scale metabolic model of an organism or community that the file does not name. It holds 3 reactions and 4 genes.
The model file names no subsystems; reactions are grouped by the subsystem or pathway that their identifiers have in BiGG, VMH, KEGG or MetaCyc, so a group may be only a fragment of its pathway.

reaction | equation | compartment | EC | gene rule | PMID
5,6-dihydro-5-fluorouracil amidohydrolase | H2O + 5-Fluorodihydrouracil <=> H+ + 2-Fluoro-3-ureidopropionic acid | cytosol_0 | 3.5.2.2 | WP_005827792.1 | -
5 fluorouridine monophosphate diphosphate phospho alpha D ribosyl transferase | PRPP + 5-FU <=> PPi + 5-Fluorouridine monophosphate | cytosol_0 | 2.4.2.10 | WP_005827619.1 or WP_005826808.1 | -
5'-deoxy-5-fluorocytidine aminohydrolase | H2O + H+ + 5'-Deoxy-5-fluorocytidine <=> NH3 + Doxifluridine | cytosol_0 | 3.5.4.5 | WP_005831560.1 | -